Butanoate metabolism in Salmonella enterica subsp enterica serovar Agona str 05 O 06
Subsystem of AGORA2 Salmonella enterica subsp enterica serovar Agona str 05 O 06, a genome-scale metabolic model of Salmonella enterica subsp enterica serovar Agona str 05 O 06, version 2.01. It holds 9 reactions and 10 genes.

1. (S)-3-Hydroxybutanoyl-coa[c] 3-epimerase (3HBCOAE), EC 5.1.2.3
   (S)-3-hydroxybutanoyl-CoA(4-) <=> (R)-3-hydroxybutanoyl-CoA(4-)  (cytosol)
   Genes: (SA05_RS17470 or SA05_RS19095) or (SA05_RS17470 or SA05_RS19095)

2. Acetyl-CoA:acetoacetyl-CoA transferase, reversible (ACACCTr), EC 2.8.3.8
   Acetoacetyl-CoA + Acetate <=> Acetoacetate + Acetyl-CoA  (cytosol)
   Genes: SA05_RS09390 and SA05_RS09390

3. (R)-3-Hydroxybutanoate:NAD+ oxidoreductase (BDH), EC 1.1.1.30
   (R)-3-hydroxybutyrate + Nicotinamide adenine dinucleotide <=> Acetoacetate + proton + Nicotinamide adenine dinucleotide - reduced  (cytosol)
   Genes: SA05_RS07655

4. Acetyl-CoA:butyrate-CoA transferase, reversible (BUTCTr), EC 2.8.3.8
   Acetate + Butanoyl-CoA <=> Acetyl-CoA + Butyrate  (cytosol)
   Genes: SA05_RS09390 and SA05_RS09390

5. Glutaconyl-1-CoA carboxy-lyase (GLUTACCOACL)
   Glutaconoyl-CoA <=> crotonoyl-CoA(4-) + Carbon dioxide  (cytosol)
   Genes: WP_001180858.1

6. acyl-CoA dehydrogenase (butanoyl-CoA) (ACOAD1), EC 1.3.8.1
   crotonoyl-CoA(4-) + proton + Nicotinamide adenine dinucleotide - reduced <=> Butanoyl-CoA + Nicotinamide adenine dinucleotide  (cytosol)
   Genes: SA05_RS22685

7. glutaryl-CoA dehydrogenase (GLUTCOADH2), EC 1.3.8.6
   Flavin adenine dinucleotide oxidized + glutaryl-CoA(5-) + proton => crotonoyl-CoA(4-) + Carbon dioxide + Flavin adenine dinucleotide reduced  (cytosol)

8. succinate-semialdehyde dehydrogenase (NAD), reversible (SSALxr), EC 1.2.1.16, 1.2.1.24
   Water + Nicotinamide adenine dinucleotide + Succinic semialdehyde <=> 2 proton + Nicotinamide adenine dinucleotide - reduced + Succinate  (cytosol)
   Genes: (SA05_RS15820 or SA05_RS20710) or WP_000450729.1

9. succinate-semialdehyde dehydrogenase (NADP), reversible (SSALyr), EC 1.2.1.16
   Water + Nicotinamide adenine dinucleotide phosphate + Succinic semialdehyde <=> 2 proton + Nicotinamide adenine dinucleotide phosphate - reduced + Succinate  (cytosol)
   Genes: SA05_RS10790

Genes: SA05_RS17470, SA05_RS19095, SA05_RS09390, SA05_RS22685, SA05_RS07655, WP_001180858.1, SA05_RS15820, SA05_RS20710, WP_000450729.1, SA05_RS10790